One subsystem of universe_cyanobacteria (cdanielmachado/carveme), a genome-scale metabolic model of an organism or community that the file does not name: 4 reactions.
The model file names no subsystems; reactions are grouped by the subsystem or pathway that their identifiers have in BiGG, VMH, KEGG or MetaCyc, so a group may be only a fragment of its pathway.

1. Gallic acid dioxygenase
   Gallic acid + O2 => 2 H+ + 4-oxalomesaconate (keto form)  (cytosol)

2. 4 oxalmesaconate isomerase, EC 5.3.3.10
   4-oxalomesaconate (keto form) <=> 4-Carboxy-2-hydroxyhexa-2,4-dienedioate  (cytosol)

3. 4 oxalmesaconate hydratase, EC 4.2.1.80
   H2O + 4-Carboxy-2-hydroxyhexa-2,4-dienedioate => 4-oxalcitromalate  (cytosol)

4. 4 oxalcitromalate aldolase, EC 4.1.3.17
   4-oxalcitromalate => Oxaloacetate + Pyruvate  (cytosol)

Subsystem: Aromatic Compounds Degradation, Gallic acid Metabolism